AGORA2 Campylobacter coli 1957: genome-scale metabolic model of Campylobacter coli 1957 (version 2.01)
AGORA2 reconstructs the metabolism of human-associated microbes: drafts from KBase/ModelSEED refined with the DEMETER pipeline (Heinken et al. 2023, PMID 36658342).

The model has 1378 reactions, 1392 metabolites and 715 genes. Metabolites by compartment: cytosol 1170, extracellular space 111, periplasm 111.

Subsystems (reactions, genes):
- Transport, periplasmatic: 217, 0
- Glycerophospholipid metabolism: 138, 38
- Exchange/demand reaction: 126, 110
- Fatty acid synthesis: 100, 7
- Nucleotide interconversion: 51, 32
- Lipopolysaccharide biosynthesis: 30, 20
- Arginine and proline metabolism: 29, 33
- Folate metabolism: 28, 21
- Cell wall biosynthesis: 25, 32
- Xenobiotics metabolism: 25, 17
- Valine, leucine, and isoleucine metabolism: 23, 15
- Methionine and cysteine metabolism: 21, 20
- Glycolysis/gluconeogenesis: 21, 22
- Citric acid cycle: 20, 21
- Ubiquinone and other terpenoid-quinone biosynthesis: 19, 8
- Peptide metabolism: 18, 3
- Reactions with no subsystem: 17, 8
- Glycine, serine, alanine, and threonine metabolism: 16, 19
- Biotin metabolism: 15, 6
- Lysine metabolism: 15, 20
- Pyruvate metabolism: 15, 17
- Histidine metabolism: 15, 15
- Terpenoid backbone biosynthesis: 15, 10
- Flavonoid, isoflavonoid, and polyphenol metabolism: 15, 9
- Vitamin B6 metabolism: 13, 12
- Tryptophan metabolism: 13, 21
- CoA synthesis: 12, 11
- Propanoate metabolism: 12, 19
- NAD metabolism: 12, 11
- Miscellaneous: 11, 15
- Vitamin B12 metabolism: 11, 2
- Purine synthesis: 11, 14
- Vitamin B2 metabolism: 11, 11
- Phenylalanine metabolism: 11, 14
- Purine catabolism: 10, 6
- Aminosugar metabolism: 10, 13
- Thiamine metabolism: 10, 14
- Alanine and aspartate metabolism: 10, 13
- Glutamate metabolism: 10, 12
- Pyrimidine catabolism: 9, 6
- Pyrimidine synthesis: 9, 12
- Urea cycle: 8, 8
- Sulfur metabolism: 8, 8
- Heme synthesis: 8, 10
- Fructose and mannose metabolism: 8, 7
- Pentose phosphate pathway: 8, 11
- Glyoxylate and dicarboxylate metabolism: 8, 9
- Beta-alanine metabolism: 7, 9
- Pentose and glucuronate interconversions: 7, 9
- Glutathione metabolism: 7, 5
- Nucleotide sugar metabolism: 7, 12
- Tyrosine metabolism: 6, 9
- Inositol phosphate metabolism: 5, 6
- Unassigned: 5, 5
- N-glycan degradation: 4, 4
- Atrazine degradation: 4, 3
- Phenylpropanoid biosynthesis: 4, 2
- Drug metabolism: 4, 1
- Galactose metabolism: 4, 10
- Cholesterol metabolism: 4, 3
- O-glycan degradation: 4, 1
- Vitamin A metabolism: 4, 5
- Ascorbate and aldarate metabolism: 3, 5
- Bile acid metabolism: 3, 1
- Tetrahydrobiopterin metabolism: 3, 2
- Methane metabolism: 3, 2
- Others: 3, 4
- ROS detoxification: 3, 11
- Benzoate degradation: 2, 2
- Aminobenzoate degradation: 2, 5
- Fatty acid oxidation: 2, 5
- Nucleotide salvage pathway: 2, 4
- Squalene and cholesterol synthesis: 2, 3
- Starch and sucrose metabolism: 2, 5
- tRNA Charging: 2, 3
- Geraniol degradation: 2, 3
- Taurine and hypotaurine metabolism: 2, 4
- Histone phosphorylation: 2, 4
- Limonene and pinene degradation: 2, 2
- Butanoate metabolism: 1, 1
- Plant polysaccharide degradation: 1, 1
- Steroid metabolism: 1, 1
- Zeatin biosynthesis: 1, 1
- Transport, extracellular: 1, 0
- C5-branched dibasic acid metabolism: 1, 1
- Toluene degradation: 1, 1
- Nicotine degradation: 1, 1
- Naphthalene degradation: 1, 1
- Cyanoamino acid metabolism: 1, 2
- Oxidative phosphorylation: 1, 2
- Carbon fixation in photosynthetic organisms: 1, 1
- Isoquinoline alkaloid biosynthesis: 1, 1
- Selenoamino acid metabolism: 1, 1
- Bile acid synthesis: 1, 2